SRR9220585.asm1 (Gibbons-Lab/2021_microbiome_course_data): Murein Biosynthesis
Organism: an organism or community that the file does not name
16 reactions and 21 genes.
The model file names no subsystems; reactions are grouped by the subsystem or pathway that their identifiers have in BiGG, VMH, KEGG or MetaCyc, so a group may be only a fragment of its pathway.

1. N-Acetylneuraminate pyruvate-lyase, EC 2.5.1.56
   N-Acetyl-D-mannosamine + H2O + Phosphoenolpyruvate <-> N-Acetylneuraminate + Phosphate  (cytosol)
   Genes: k141_1010_5

2. Murein polymerizing transglycosylase
   2 Undecaprenyl-diphospho-N-acetylmuramoyl-(N-acetylglucosamine)-L-ala-D-glu-meso-2,6-diaminopimeloyl-D-ala-D-ala [cytosol] -> 2 H+ [cytosol] + Two linked disacharide pentapeptide murein units (uncrosslinked, middle of chain) [periplasm] + 2 Undecaprenyl diphosphate [cytosol]
   Genes: k141_33_70 or k141_528_252 or k141_528_315 or k141_637_166 or (k141_1313_17 and k141_33_70) or (k141_1313_17 and k141_528_315) or (k141_1313_17 and k141_637_166) or (k141_1313_17 and k141_1792_195 and k141_528_257) or (k141_1313_17 and k141_33_70 and k141_528_257) or (k141_1313_17 and k141_528_257 and k141_528_315) or (k141_1313_17 and k141_528_257 and k141_637_166)

3. Murein crosslinking transpeptidase 1A:(A2pm->D-ala) (periplasm)
   Two linked disacharide pentapeptide murein units (uncrosslinked, middle of chain) -> D-Alanine + Two disacharide linked murein units, pentapeptide crosslinked tetrapeptide (A2pm->D-ala) (middle of chain)  (periplasm)
   Genes: k141_2096_53 or k141_528_252 or k141_528_315 or k141_637_166 or (k141_2096_53 and k141_528_252 and k141_528_315) or (k141_2096_53 and k141_528_252 and k141_637_166)

4. Murein D,D-carboxypeptidase (murein5px4p) (periplasm), EC 3.4.16.4
   H2O + Two disacharide linked murein units, pentapeptide crosslinked tetrapeptide (A2pm->D-ala) (middle of chain) -> D-Alanine + Two disacharide linked murein units, tetrapeptide corsslinked tetrapeptide (A2pm->D-ala) (middle of chain)  (periplasm)
   Genes: k141_1044_34 or k141_1558_70 or k141_1741_41 or k141_1792_169 or k141_1851_58 or k141_1990_141 or k141_2096_50

5. Murein L,D-carboxypeptidase (murein5px4p) (periplasm), EC 3.4.17.13
   H2O + Two disacharide linked murein units, pentapeptide crosslinked tetrapeptide (A2pm->D-ala) (middle of chain) -> D-Alanyl-D-alanine + Two disacharide linked murein units, tripeptide crosslinked tetrapeptide (A2pm->D-ala) (middle of chain)  (periplasm)
   Genes: k141_10_382 or k141_10_67 or k141_1741_129 or k141_1741_15 or k141_815_18

6. Murein crosslinking transpeptidase 1B:(A2pm->A2pm) (periplasm)
   Two linked disacharide pentapeptide murein units (uncrosslinked, middle of chain) -> D-Alanyl-D-alanine + Two disacharide linked murein units, pentapeptide corsslinked tripeptide (A2pm->A2pm) (middle of chain)  (periplasm)
   Genes: k141_10_67 or k141_1741_129 or k141_2096_53 or k141_528_315 or k141_637_166

7. Murein L,D-carboxypeptidase (murein5px3p) (periplasm), EC 3.4.17.13
   H2O + Two disacharide linked murein units, pentapeptide corsslinked tripeptide (A2pm->A2pm) (middle of chain) -> D-Alanyl-D-alanine + Two disacharide linked murein units, tripeptide crosslinked tripeptide (A2pm->A2pm) (middle of chain)  (periplasm)
   Genes: k141_10_382 or k141_10_67 or k141_1741_129 or k141_1741_15 or k141_815_18

8. Murein D,D-carboxypeptidase (murein5p5p) (periplasm), EC 3.4.16.4
   H2O + Two linked disacharide pentapeptide murein units (uncrosslinked, middle of chain) -> D-Alanine + Two linked disacharide pentapeptide and tetrapeptide murein units (uncrosslinked, middle of chain)  (periplasm)
   Genes: k141_1044_34 or k141_1558_70 or k141_1741_41 or k141_1792_169 or k141_1851_58 or k141_1990_141 or k141_2096_50

9. Murein D,D-carboxypeptidase (murein5p4p) (periplasm), EC 3.4.16.4
   H2O + Two linked disacharide pentapeptide and tetrapeptide murein units (uncrosslinked, middle of chain) -> D-Alanine + Two linked disacharide tetrapeptide murein units (uncrosslinked, middle of chain)  (periplasm)
   Genes: k141_1044_34 or k141_1558_70 or k141_1741_41 or k141_1792_169 or k141_1851_58 or k141_1990_141 or k141_2096_50

10. Murein L,D-carboxypeptidase (murein4p4p) (periplasm), EC 3.4.17.13
   H2O + Two linked disacharide tetrapeptide murein units (uncrosslinked, middle of chain) -> D-Alanine + Two linked disacharide tetrapeptide and tripeptide murein units (uncrosslinked, middle of chain)  (periplasm)
   Genes: k141_10_382 or k141_10_67 or k141_1741_129 or k141_1741_15 or k141_815_18

11. Murein L,D-carboxypeptidase (murein4p3p) (periplasm), EC 3.4.17.13
   H2O + Two linked disacharide tetrapeptide and tripeptide murein units (uncrosslinked, middle of chain) -> D-Alanine + Two linked disacharide tripeptide murein units (uncrosslinked, middle of chain)  (periplasm)
   Genes: k141_10_382 or k141_10_67 or k141_1741_129 or k141_1741_15 or k141_815_18

12. Murein L,D-carboxypeptidase (murein5p5p) (periplasm), EC 3.4.17.13
   H2O + Two linked disacharide pentapeptide murein units (uncrosslinked, middle of chain) -> D-Alanyl-D-alanine + Two linked disacharide pentapeptide and tripeptide murein units (uncrosslinked, middle of chain)  (periplasm)
   Genes: k141_10_382 or k141_10_67 or k141_1741_129 or k141_1741_15 or k141_815_18

13. Murein D,D-carboxypeptidase (murein5p3p) (periplasm), EC 3.4.16.4
   H2O + Two linked disacharide pentapeptide and tripeptide murein units (uncrosslinked, middle of chain) -> D-Alanine + Two linked disacharide tetrapeptide and tripeptide murein units (uncrosslinked, middle of chain)  (periplasm)
   Genes: k141_1044_34 or k141_1558_70 or k141_1741_41 or k141_1792_169 or k141_1851_58 or k141_1990_141 or k141_2096_50

14. Murein polymerizing transglycosylase 2 (three linked units)
   Two linked disacharide pentapeptide murein units (uncrosslinked, middle of chain) [periplasm] + Undecaprenyl-diphospho-N-acetylmuramoyl-(N-acetylglucosamine)-L-ala-D-glu-meso-2,6-diaminopimeloyl-D-ala-D-ala [cytosol] -> H+ [cytosol] + Three linked disacharide pentapeptide murein units (uncrosslinked, middle of chain) [periplasm] + Undecaprenyl diphosphate [cytosol]
   Genes: k141_33_70 or k141_528_315 or k141_637_166 or (k141_1313_17 and k141_33_70) or (k141_1313_17 and k141_528_315) or (k141_1313_17 and k141_637_166) or (k141_1313_17 and k141_1792_195 and k141_528_257) or (k141_1313_17 and k141_33_70 and k141_528_257) or (k141_1313_17 and k141_528_257 and k141_528_315) or (k141_1313_17 and k141_528_257 and k141_637_166)

15. Murein crosslinking transpeptidase 1A:(A2pm->D-ala) (periplasm)
   Three linked disacharide pentapeptide murein units (uncrosslinked, middle of chain) -> 2 D-Alanine + Three disacharide linked murein units (pentapeptide crosslinked tetrapeptide (A2pm->D-ala) tetrapeptide corsslinked tetrapeptide (A2pm->D-ala)) (middle of chain)  (periplasm)
   Genes: k141_2096_53 or k141_528_252 or k141_528_315 or k141_637_166 or (k141_2096_53 and k141_528_252 and k141_528_315) or (k141_2096_53 and k141_528_252 and k141_637_166)

16. Murein D,D-carboxypeptidase (murein5px4px4p) (periplasm), EC 3.4.16.4
   H2O + Three disacharide linked murein units (pentapeptide crosslinked tetrapeptide (A2pm->D-ala) tetrapeptide corsslinked tetrapeptide (A2pm->D-ala)) (middle of chain) -> D-Alanine + Three disacharide linked murein units (tetrapeptide crosslinked tetrapeptide (A2pm->D-ala) & tetrapeptide corsslinked tetrapeptide (A2pm->D-ala)) (middle of chain)  (periplasm)
   Genes: k141_1044_34 or k141_1558_70 or k141_1741_41 or k141_1792_169 or k141_1851_58 or k141_1990_141 or k141_2096_50